Transport in Lacticaseibacillus rhamnosus (part 1 of 2)
Subsystem of Lactobacillus rhamnosus strain 214_LRHA (Tjmoutinho/Lactobacillus), a genome-scale metabolic model of Lacticaseibacillus rhamnosus. It holds 111 reactions and 116 genes.
The model file names no subsystems; reactions are grouped by the subsystem or pathway that their identifiers have in BiGG, VMH, KEGG or MetaCyc, so a group may be only a fragment of its pathway.

1. hydrogenase (ubiquinone-8: 2 protons), EC 1.18.99.1
   2 H+ [cytosol] + H2 [cytosol] + Ubiquinone-8 [cytosol] → 2 H+ [extracellular] + Ubiquinol-8 [cytosol]
   Genes: 47715__SBML_DOTfSBML_DOT__peg_._2313 or 47715__SBML_DOTfSBML_DOT__peg_._52 or 47715__SBML_DOTfSBML_DOT__peg_._53

2. L-methionine R-oxide transport via ABC system
   H2O [cytosol] + ATP [cytosol] + L-methionine R-oxide [extracellular] → ADP [cytosol] + Phosphate [cytosol] + H+ [cytosol] + L-methionine R-oxide [cytosol]
   Genes: (47715__SBML_DOTfSBML_DOT__peg_._11 or 47715__SBML_DOTfSBML_DOT__peg_._139 or 47715__SBML_DOTfSBML_DOT__peg_._2637 or 47715__SBML_DOTfSBML_DOT__peg_._855) and 47715__SBML_DOTfSBML_DOT__peg_._141

3. Lead (Pb+2) ABC transporter
   H2O [cytosol] + ATP [cytosol] + Pb [cytosol] → ADP [cytosol] + Phosphate [cytosol] + H+ [cytosol] + Pb [extracellular]
   Genes: 47715__SBML_DOTfSBML_DOT__peg_._1468 or 47715__SBML_DOTfSBML_DOT__peg_._2742 or 47715__SBML_DOTfSBML_DOT__peg_._610

4. glycine transport in/out via proton symport, EC 2.A.3.1.-
   Glycine [extracellular] + H+ [extracellular] ⇌ Glycine [cytosol] + H+ [cytosol]
   Genes: 47715__SBML_DOTfSBML_DOT__peg_._65

5. oligopeptide-transporting ATPase, EC 3.6.3.23, 3.A.1.5.-
   H2O [cytosol] + ATP [cytosol] + L-alanylglycine [extracellular] → ADP [cytosol] + Phosphate [cytosol] + H+ [cytosol] + L-alanylglycine [cytosol]
   Genes: (47715__SBML_DOTfSBML_DOT__peg_._1723 or 47715__SBML_DOTfSBML_DOT__peg_._1849 or 47715__SBML_DOTfSBML_DOT__peg_._2359) or (47715__SBML_DOTfSBML_DOT__peg_._1721 or 47715__SBML_DOTfSBML_DOT__peg_._1852 or 47715__SBML_DOTfSBML_DOT__peg_._2361) or (47715__SBML_DOTfSBML_DOT__peg_._1724 or 47715__SBML_DOTfSBML_DOT__peg_._1850 or 47715__SBML_DOTfSBML_DOT__peg_._2360) or (47715__SBML_DOTfSBML_DOT__peg_._1720 or 47715__SBML_DOTfSBML_DOT__peg_._1948 or 47715__SBML_DOTfSBML_DOT__peg_._2178 or 47715__SBML_DOTfSBML_DOT__peg_._2293 or 47715__SBML_DOTfSBML_DOT__peg_._2294 or 47715__SBML_DOTfSBML_DOT__peg_._2363 or 47715__SBML_DOTfSBML_DOT__peg_._2364 or 47715__SBML_DOTfSBML_DOT__peg_._2951)

6. Dipeptide transport via ABC system (ala-thr), EC 3.A.1.5.-
   H2O [cytosol] + ATP [cytosol] + ala-L-Thr-L [extracellular] → ADP [cytosol] + Phosphate [cytosol] + H+ [cytosol] + ala-L-Thr-L [cytosol]
   Genes: (47715__SBML_DOTfSBML_DOT__peg_._1723 or 47715__SBML_DOTfSBML_DOT__peg_._1849 or 47715__SBML_DOTfSBML_DOT__peg_._2359) or (47715__SBML_DOTfSBML_DOT__peg_._1721 or 47715__SBML_DOTfSBML_DOT__peg_._1852 or 47715__SBML_DOTfSBML_DOT__peg_._2361) or (47715__SBML_DOTfSBML_DOT__peg_._1724 or 47715__SBML_DOTfSBML_DOT__peg_._1850 or 47715__SBML_DOTfSBML_DOT__peg_._2360) or (47715__SBML_DOTfSBML_DOT__peg_._1720 or 47715__SBML_DOTfSBML_DOT__peg_._1948 or 47715__SBML_DOTfSBML_DOT__peg_._2178 or 47715__SBML_DOTfSBML_DOT__peg_._2293 or 47715__SBML_DOTfSBML_DOT__peg_._2294 or 47715__SBML_DOTfSBML_DOT__peg_._2363 or 47715__SBML_DOTfSBML_DOT__peg_._2364 or 47715__SBML_DOTfSBML_DOT__peg_._2951)

7. Dipeptide transport via ABC system (ala-glu), EC 3.A.1.5.-
   H2O [cytosol] + ATP [cytosol] + ala-L-glu-L [extracellular] → ADP [cytosol] + Phosphate [cytosol] + H+ [cytosol] + ala-L-glu-L [cytosol]
   Genes: (47715__SBML_DOTfSBML_DOT__peg_._1723 or 47715__SBML_DOTfSBML_DOT__peg_._1849 or 47715__SBML_DOTfSBML_DOT__peg_._2359) or (47715__SBML_DOTfSBML_DOT__peg_._1721 or 47715__SBML_DOTfSBML_DOT__peg_._1852 or 47715__SBML_DOTfSBML_DOT__peg_._2361) or (47715__SBML_DOTfSBML_DOT__peg_._1724 or 47715__SBML_DOTfSBML_DOT__peg_._1850 or 47715__SBML_DOTfSBML_DOT__peg_._2360) or (47715__SBML_DOTfSBML_DOT__peg_._1720 or 47715__SBML_DOTfSBML_DOT__peg_._1948 or 47715__SBML_DOTfSBML_DOT__peg_._2178 or 47715__SBML_DOTfSBML_DOT__peg_._2293 or 47715__SBML_DOTfSBML_DOT__peg_._2294 or 47715__SBML_DOTfSBML_DOT__peg_._2363 or 47715__SBML_DOTfSBML_DOT__peg_._2364 or 47715__SBML_DOTfSBML_DOT__peg_._2951)

8. salicin transport via PEP:Pyr PTS
   Phosphoenolpyruvate [cytosol] + Salicin [extracellular] ⇌ Pyruvate [cytosol] + Salicin-6P [cytosol]
   Genes: (47715__SBML_DOTfSBML_DOT__peg_._2153 or 47715__SBML_DOTfSBML_DOT__peg_._2457) and (47715__SBML_DOTfSBML_DOT__peg_._2153 or 47715__SBML_DOTfSBML_DOT__peg_._2457) and (47715__SBML_DOTfSBML_DOT__peg_._2153 or 47715__SBML_DOTfSBML_DOT__peg_._2457) and 47715__SBML_DOTfSBML_DOT__peg_._2619

9. D-glucosamine transport via PEP:Pyr PTS
   Phosphoenolpyruvate [cytosol] + GLUM [extracellular] ⇌ Pyruvate [cytosol] + D-Glucosamine phosphate [cytosol]
   Genes: 47715__SBML_DOTfSBML_DOT__peg_._2619

10. D-fructose transport via PEP:Pyr PTS
   Phosphoenolpyruvate [cytosol] + D-Fructose [extracellular] ⇌ Pyruvate [cytosol] + D-fructose-1-phosphate [cytosol]
   Genes: (47715__SBML_DOTfSBML_DOT__peg_._487 or 47715__SBML_DOTfSBML_DOT__peg_._916) and (47715__SBML_DOTfSBML_DOT__peg_._487 or 47715__SBML_DOTfSBML_DOT__peg_._916) and 47715__SBML_DOTfSBML_DOT__peg_._2619 and 47715__SBML_DOTfSBML_DOT__peg_._487

11. mannitol transport via PEP:Pyr PTS
   Phosphoenolpyruvate [cytosol] + D-Mannitol [extracellular] ⇌ Pyruvate [cytosol] + D-mannitol-1-phosphate [cytosol]
   Genes: 47715__SBML_DOTfSBML_DOT__peg_._1983 and 47715__SBML_DOTfSBML_DOT__peg_._1985 and 47715__SBML_DOTfSBML_DOT__peg_._1985 and 47715__SBML_DOTfSBML_DOT__peg_._2619

12. maltose transport via PEP:Pyr PTS
   Phosphoenolpyruvate [cytosol] + Maltose [extracellular] ⇌ Pyruvate [cytosol] + maltose-6-phosphate [cytosol]
   Genes: 47715__SBML_DOTfSBML_DOT__peg_._2522 and 47715__SBML_DOTfSBML_DOT__peg_._2522 and 47715__SBML_DOTfSBML_DOT__peg_._2619

13. sucrose transport via PEP:Pyr PTS
   Phosphoenolpyruvate [cytosol] + Sucrose [extracellular] ⇌ Pyruvate [cytosol] + 6-Phosphosucrose [cytosol]
   Genes: 47715__SBML_DOTfSBML_DOT__peg_._1270 and 47715__SBML_DOTfSBML_DOT__peg_._1270 and 47715__SBML_DOTfSBML_DOT__peg_._2619

14. Galactitol transport via PEP:Pyr PTS
   Phosphoenolpyruvate [cytosol] + Dulcose [extracellular] ⇌ Pyruvate [cytosol] + Galactitol 1-phosphate [cytosol]
   Genes: (47715__SBML_DOTfSBML_DOT__peg_._1129 or 47715__SBML_DOTfSBML_DOT__peg_._1898 or 47715__SBML_DOTfSBML_DOT__peg_._2739) and (47715__SBML_DOTfSBML_DOT__peg_._2077 or 47715__SBML_DOTfSBML_DOT__peg_._2245) and 47715__SBML_DOTfSBML_DOT__peg_._2078 and 47715__SBML_DOTfSBML_DOT__peg_._2619

15. N-Acetyl-D-glucosamine transport via PEP:Pyr PTS
   Phosphoenolpyruvate [cytosol] + N-Acetyl-D-glucosamine [extracellular] ⇌ Pyruvate [cytosol] + N-Acetyl-D-glucosamine 6-phosphate [cytosol]
   Genes: 47715__SBML_DOTfSBML_DOT__peg_._2619

16. arbutin transport via PEP:Pyr PTS
   Phosphoenolpyruvate [cytosol] + Ursin [extracellular] ⇌ Pyruvate [cytosol] + Arbutin-6P [cytosol]
   Genes: (47715__SBML_DOTfSBML_DOT__peg_._2153 or 47715__SBML_DOTfSBML_DOT__peg_._2457) and (47715__SBML_DOTfSBML_DOT__peg_._2153 or 47715__SBML_DOTfSBML_DOT__peg_._2457) and (47715__SBML_DOTfSBML_DOT__peg_._2153 or 47715__SBML_DOTfSBML_DOT__peg_._2457) and 47715__SBML_DOTfSBML_DOT__peg_._2619

17. Lactose transport via PEP:Pyr PTS
   Phosphoenolpyruvate [cytosol] + LACT [extracellular] ⇌ Pyruvate [cytosol] + Lactose-6-phosphate [cytosol]
   Genes: (47715__SBML_DOTfSBML_DOT__peg_._686 or 47715__SBML_DOTfSBML_DOT__peg_._687) or 47715__SBML_DOTfSBML_DOT__peg_._684 or (47715__SBML_DOTfSBML_DOT__peg_._686 or 47715__SBML_DOTfSBML_DOT__peg_._687)

18. D-sorbitol transport via PEP:Pyr PTS
   Phosphoenolpyruvate [cytosol] + Sorbitol [extracellular] ⇌ Pyruvate [cytosol] + Sorbitol 6-phosphate [cytosol]
   Genes: 47715__SBML_DOTfSBML_DOT__peg_._2619 and 47715__SBML_DOTfSBML_DOT__peg_._585 and 47715__SBML_DOTfSBML_DOT__peg_._587

19. D-mannose transport via PEP:Pyr PTS
   Phosphoenolpyruvate [cytosol] + D-Mannose [extracellular] ⇌ Pyruvate [cytosol] + D-mannose-6-phosphate [cytosol]
   Genes: 47715__SBML_DOTfSBML_DOT__peg_._999 or ((47715__SBML_DOTfSBML_DOT__peg_._1001 or 47715__SBML_DOTfSBML_DOT__peg_._2151) and (47715__SBML_DOTfSBML_DOT__peg_._1001 or 47715__SBML_DOTfSBML_DOT__peg_._2151) and 47715__SBML_DOTfSBML_DOT__peg_._1000 and 47715__SBML_DOTfSBML_DOT__peg_._2619)

20. D-glucose transport via PEP:Pyr PTS
   D-Glucose [extracellular] + Phosphoenolpyruvate [cytosol] ⇌ Pyruvate [cytosol] + D-glucose-6-phosphate [cytosol]
   Genes: 47715__SBML_DOTfSBML_DOT__peg_._2619 or (47715__SBML_DOTfSBML_DOT__peg_._2522 and 47715__SBML_DOTfSBML_DOT__peg_._2522)

21. trehalose transport via PEP:Pyr PTS
   Phosphoenolpyruvate [cytosol] + TRHL [extracellular] ⇌ Pyruvate [cytosol] + Trehalose 6-phosphate [cytosol]
   Genes: 47715__SBML_DOTfSBML_DOT__peg_._2615 and 47715__SBML_DOTfSBML_DOT__peg_._2615 and 47715__SBML_DOTfSBML_DOT__peg_._2619

22. cellobiose transport via PEP:Pyr PTS
   Phosphoenolpyruvate [cytosol] + CELB [extracellular] ⇌ Pyruvate [cytosol] + cellobiose 6-phoshate [cytosol]
   Genes: ((47715__SBML_DOTfSBML_DOT__peg_._176 or 47715__SBML_DOTfSBML_DOT__peg_._205 or 47715__SBML_DOTfSBML_DOT__peg_._2073 or 47715__SBML_DOTfSBML_DOT__peg_._2395) and (47715__SBML_DOTfSBML_DOT__peg_._180 or 47715__SBML_DOTfSBML_DOT__peg_._202 or 47715__SBML_DOTfSBML_DOT__peg_._2067 or 47715__SBML_DOTfSBML_DOT__peg_._2095 or 47715__SBML_DOTfSBML_DOT__peg_._2393)) or (47715__SBML_DOTfSBML_DOT__peg_._1680 or 47715__SBML_DOTfSBML_DOT__peg_._204 or 47715__SBML_DOTfSBML_DOT__peg_._2072 or 47715__SBML_DOTfSBML_DOT__peg_._2396)

23. Cadmium-translocating P-type ATPase, EC 3.6.3.3, 3.6.3.46, 3.A.3.-.-
   H2O [cytosol] + ATP [cytosol] + Cd2+ [cytosol] → ADP [cytosol] + Phosphate [cytosol] + H+ [cytosol] + Cd2+ [extracellular]
   Genes: 47715__SBML_DOTfSBML_DOT__peg_._1468 or 47715__SBML_DOTfSBML_DOT__peg_._2742 or 47715__SBML_DOTfSBML_DOT__peg_._610

24. ATP phosphohydrolase (glycerol-3-phosphate-importing), EC 3.6.3.20, 7.6.2.j
   H2O [cytosol] + ATP [cytosol] + Glycerol-3-phosphate [extracellular] → ADP [cytosol] + Phosphate [cytosol] + H+ [cytosol] + Glycerol-3-phosphate [cytosol]
   Genes: 47715__SBML_DOTfSBML_DOT__peg_._2262 or 47715__SBML_DOTfSBML_DOT__peg_._2260 or 47715__SBML_DOTfSBML_DOT__peg_._2261

25. H2Ot5
   H2O [cytosol] → H2O [extracellular]

26. oligopeptide-transporting ATPase, EC 3.6.3.23, 3.A.1.5.-
   H2O [cytosol] + ATP [cytosol] + Cys-Gly [extracellular] → ADP [cytosol] + Phosphate [cytosol] + H+ [cytosol] + Cys-Gly [cytosol]
   Genes: (47715__SBML_DOTfSBML_DOT__peg_._1723 or 47715__SBML_DOTfSBML_DOT__peg_._1849 or 47715__SBML_DOTfSBML_DOT__peg_._2359) or (47715__SBML_DOTfSBML_DOT__peg_._1721 or 47715__SBML_DOTfSBML_DOT__peg_._1852 or 47715__SBML_DOTfSBML_DOT__peg_._2361) or (47715__SBML_DOTfSBML_DOT__peg_._1724 or 47715__SBML_DOTfSBML_DOT__peg_._1850 or 47715__SBML_DOTfSBML_DOT__peg_._2360) or (47715__SBML_DOTfSBML_DOT__peg_._1720 or 47715__SBML_DOTfSBML_DOT__peg_._1948 or 47715__SBML_DOTfSBML_DOT__peg_._2178 or 47715__SBML_DOTfSBML_DOT__peg_._2293 or 47715__SBML_DOTfSBML_DOT__peg_._2294 or 47715__SBML_DOTfSBML_DOT__peg_._2363 or 47715__SBML_DOTfSBML_DOT__peg_._2364 or 47715__SBML_DOTfSBML_DOT__peg_._2951)

27. D-gluconate transport via proton symport, reversible
   H+ [extracellular] + GLCN [extracellular] ⇌ H+ [cytosol] + GLCN [cytosol]
   Genes: 47715__SBML_DOTfSBML_DOT__peg_._259

28. Ammonia transport via diffusion
   NH3 [extracellular] ⇌ NH3 [cytosol]
   Genes: 47715__SBML_DOTfSBML_DOT__peg_._703

29. hexanesulfonate transport via ABC system
   H2O [cytosol] + ATP [cytosol] + hexanesulfonate [extracellular] → ADP [cytosol] + Phosphate [cytosol] + H+ [cytosol] + hexanesulfonate [cytosol]
   Genes: 47715__SBML_DOTfSBML_DOT__peg_._1058

30. iron (II) transport via ABC system
   H2O [cytosol] + ATP [cytosol] + Fe2+ [extracellular] → ADP [cytosol] + Phosphate [cytosol] + H+ [cytosol] + Fe2+ [cytosol]
   Genes: 47715__SBML_DOTfSBML_DOT__peg_._672

31. oligopeptide-transporting ATPase, EC 3.6.3.23, 3.A.1.5.-
   H2O [cytosol] + ATP [cytosol] + Gly-Met [extracellular] → ADP [cytosol] + Phosphate [cytosol] + H+ [cytosol] + Gly-Met [cytosol]
   Genes: (47715__SBML_DOTfSBML_DOT__peg_._1723 or 47715__SBML_DOTfSBML_DOT__peg_._1849 or 47715__SBML_DOTfSBML_DOT__peg_._2359) or (47715__SBML_DOTfSBML_DOT__peg_._1721 or 47715__SBML_DOTfSBML_DOT__peg_._1852 or 47715__SBML_DOTfSBML_DOT__peg_._2361) or (47715__SBML_DOTfSBML_DOT__peg_._1724 or 47715__SBML_DOTfSBML_DOT__peg_._1850 or 47715__SBML_DOTfSBML_DOT__peg_._2360) or (47715__SBML_DOTfSBML_DOT__peg_._1720 or 47715__SBML_DOTfSBML_DOT__peg_._1948 or 47715__SBML_DOTfSBML_DOT__peg_._2178 or 47715__SBML_DOTfSBML_DOT__peg_._2293 or 47715__SBML_DOTfSBML_DOT__peg_._2294 or 47715__SBML_DOTfSBML_DOT__peg_._2363 or 47715__SBML_DOTfSBML_DOT__peg_._2364 or 47715__SBML_DOTfSBML_DOT__peg_._2951)

32. phosphate-transporting ATPase, EC 3.6.3.27, 3.A.1.7.-, 7.3.2.1
   H2O [cytosol] + ATP [cytosol] + Phosphate [extracellular] ⇌ ADP [cytosol] + 2 Phosphate [cytosol] + H+ [cytosol]
   Genes: (47715__SBML_DOTfSBML_DOT__peg_._1771 or 47715__SBML_DOTfSBML_DOT__peg_._2410) and (47715__SBML_DOTfSBML_DOT__peg_._2413 or 47715__SBML_DOTfSBML_DOT__peg_._2414) and 47715__SBML_DOTfSBML_DOT__peg_._2411 and 47715__SBML_DOTfSBML_DOT__peg_._2412

33. nonpolar-amino-acid-transporting ATPase, EC 3.6.3.22
   H2O [cytosol] + ATP [cytosol] + L-Methionine [extracellular] → ADP [cytosol] + Phosphate [cytosol] + L-Methionine [cytosol] + H+ [cytosol]
   Genes: (47715__SBML_DOTfSBML_DOT__peg_._11 or 47715__SBML_DOTfSBML_DOT__peg_._139 or 47715__SBML_DOTfSBML_DOT__peg_._2637 or 47715__SBML_DOTfSBML_DOT__peg_._855) and 47715__SBML_DOTfSBML_DOT__peg_._141

34. cytochrome oxidase bo3 (ubiquinol-8: 2.5 protons)
   0.5 O2 [cytosol] + 2.5 H+ [cytosol] + Ubiquinol-8 [cytosol] → H2O [cytosol] + 2.5 H+ [extracellular] + Ubiquinone-8 [cytosol]
   Genes: (47715__SBML_DOTfSBML_DOT__peg_._2313 or 47715__SBML_DOTfSBML_DOT__peg_._52 or 47715__SBML_DOTfSBML_DOT__peg_._53) and (47715__SBML_DOTfSBML_DOT__peg_._2314 or 47715__SBML_DOTfSBML_DOT__peg_._52 or 47715__SBML_DOTfSBML_DOT__peg_._53)

35. Choline ABC transport
   H2O [cytosol] + ATP [cytosol] + Choline sulfate [extracellular] → ADP [cytosol] + Phosphate [cytosol] + H+ [cytosol] + Choline sulfate [cytosol]
   Genes: 47715__SBML_DOTfSBML_DOT__peg_._611

36. zinc transport via ABC system, EC 3.A.1.15.-, 7.2.2.s
   H2O [cytosol] + ATP [cytosol] + Zn2+ [extracellular] → ADP [cytosol] + Phosphate [cytosol] + Zn2+ [cytosol] + H+ [cytosol]
   Genes: 47715__SBML_DOTfSBML_DOT__peg_._267

37. choline transport via ABC system
   H2O [cytosol] + ATP [cytosol] + Choline [extracellular] → ADP [cytosol] + Phosphate [cytosol] + H+ [cytosol] + Choline [cytosol]
   Genes: 47715__SBML_DOTfSBML_DOT__peg_._611

38. oligopeptide-transporting ATPase, EC 3.6.3.23, 3.A.1.5.-
   H2O [cytosol] + ATP [cytosol] + ala-L-asp-L [extracellular] → ADP [cytosol] + Phosphate [cytosol] + H+ [cytosol] + ala-L-asp-L [cytosol]
   Genes: (47715__SBML_DOTfSBML_DOT__peg_._1723 or 47715__SBML_DOTfSBML_DOT__peg_._1849 or 47715__SBML_DOTfSBML_DOT__peg_._2359) or (47715__SBML_DOTfSBML_DOT__peg_._1721 or 47715__SBML_DOTfSBML_DOT__peg_._1852 or 47715__SBML_DOTfSBML_DOT__peg_._2361) or (47715__SBML_DOTfSBML_DOT__peg_._1724 or 47715__SBML_DOTfSBML_DOT__peg_._1850 or 47715__SBML_DOTfSBML_DOT__peg_._2360) or (47715__SBML_DOTfSBML_DOT__peg_._1720 or 47715__SBML_DOTfSBML_DOT__peg_._1948 or 47715__SBML_DOTfSBML_DOT__peg_._2178 or 47715__SBML_DOTfSBML_DOT__peg_._2293 or 47715__SBML_DOTfSBML_DOT__peg_._2294 or 47715__SBML_DOTfSBML_DOT__peg_._2363 or 47715__SBML_DOTfSBML_DOT__peg_._2364 or 47715__SBML_DOTfSBML_DOT__peg_._2951)

39. melibiose transport in via symport
   H+ [extracellular] + Melibiose [extracellular] ⇌ H+ [cytosol] + Melibiose [cytosol]
   Genes: 47715__SBML_DOTfSBML_DOT__peg_._666

40. ethanesulfonate transport via ABC system
   H2O [cytosol] + ATP [cytosol] + ethanesulfonate [extracellular] → ADP [cytosol] + Phosphate [cytosol] + H+ [cytosol] + ethanesulfonate [cytosol]
   Genes: 47715__SBML_DOTfSBML_DOT__peg_._1058

41. ATP phosphohydrolase (taurine-importing), EC 3.6.3.36, 3.A.1.17.-
   H2O [cytosol] + ATP [cytosol] + Taurine [extracellular] → ADP [cytosol] + Phosphate [cytosol] + H+ [cytosol] + Taurine [cytosol]
   Genes: 47715__SBML_DOTfSBML_DOT__peg_._1058 or 47715__SBML_DOTfSBML_DOT__peg_._2381

42. Gly-Phe ABC transporters, EC 3.A.1.5.-
   H2O [cytosol] + ATP [cytosol] + Gly-Phe [extracellular] → ADP [cytosol] + Phosphate [cytosol] + H+ [cytosol] + Gly-Phe [cytosol]
   Genes: (47715__SBML_DOTfSBML_DOT__peg_._1723 or 47715__SBML_DOTfSBML_DOT__peg_._1849 or 47715__SBML_DOTfSBML_DOT__peg_._2359) or (47715__SBML_DOTfSBML_DOT__peg_._1721 or 47715__SBML_DOTfSBML_DOT__peg_._1852 or 47715__SBML_DOTfSBML_DOT__peg_._2361) or (47715__SBML_DOTfSBML_DOT__peg_._1724 or 47715__SBML_DOTfSBML_DOT__peg_._1850 or 47715__SBML_DOTfSBML_DOT__peg_._2360) or (47715__SBML_DOTfSBML_DOT__peg_._1720 or 47715__SBML_DOTfSBML_DOT__peg_._1948 or 47715__SBML_DOTfSBML_DOT__peg_._2178 or 47715__SBML_DOTfSBML_DOT__peg_._2293 or 47715__SBML_DOTfSBML_DOT__peg_._2294 or 47715__SBML_DOTfSBML_DOT__peg_._2363 or 47715__SBML_DOTfSBML_DOT__peg_._2364 or 47715__SBML_DOTfSBML_DOT__peg_._2951)

43. D-serine transport via proton symport, EC 2.A.3.1.-
   H+ [extracellular] + D-Serine [extracellular] ⇌ H+ [cytosol] + D-Serine [cytosol]
   Genes: 47715__SBML_DOTfSBML_DOT__peg_._65

44. SERt2, EC 2.A.42.-.-
   L-Serine [extracellular] + H+ [extracellular] ⇌ L-Serine [cytosol] + H+ [cytosol]
   Genes: 47715__SBML_DOTfSBML_DOT__peg_._65

45. D-xylose transport in via proton symport
   H+ [extracellular] + Xylose [extracellular] ⇌ H+ [cytosol] + Xylose [cytosol]
   Genes: 47715__SBML_DOTfSBML_DOT__peg_._1529

46. D-methionine transport via ABC system, EC 7.4.2.j
   H2O [cytosol] + ATP [cytosol] + D-Methionine [extracellular] → ADP [cytosol] + Phosphate [cytosol] + H+ [cytosol] + D-Methionine [cytosol]
   Genes: (47715__SBML_DOTfSBML_DOT__peg_._11 or 47715__SBML_DOTfSBML_DOT__peg_._139 or 47715__SBML_DOTfSBML_DOT__peg_._2637 or 47715__SBML_DOTfSBML_DOT__peg_._855) and 47715__SBML_DOTfSBML_DOT__peg_._141

47. Butyro-betaine ABC transport
   H2O [cytosol] + ATP [cytosol] + Butyro-betaine [extracellular] → ADP [cytosol] + Phosphate [cytosol] + H+ [cytosol] + Butyro-betaine [cytosol]
   Genes: (47715__SBML_DOTfSBML_DOT__peg_._1314 or 47715__SBML_DOTfSBML_DOT__peg_._1694) and (47715__SBML_DOTfSBML_DOT__peg_._1315 or 47715__SBML_DOTfSBML_DOT__peg_._1694) and (47715__SBML_DOTfSBML_DOT__peg_._1316 or 47715__SBML_DOTfSBML_DOT__peg_._1695)

48. Gly-Cys ABC transporters, EC 3.A.1.5.-
   H2O [cytosol] + ATP [cytosol] + Gly-Cys [extracellular] → ADP [cytosol] + Phosphate [cytosol] + H+ [cytosol] + Gly-Cys [cytosol]
   Genes: (47715__SBML_DOTfSBML_DOT__peg_._1723 or 47715__SBML_DOTfSBML_DOT__peg_._1849 or 47715__SBML_DOTfSBML_DOT__peg_._2359) or (47715__SBML_DOTfSBML_DOT__peg_._1721 or 47715__SBML_DOTfSBML_DOT__peg_._1852 or 47715__SBML_DOTfSBML_DOT__peg_._2361) or (47715__SBML_DOTfSBML_DOT__peg_._1724 or 47715__SBML_DOTfSBML_DOT__peg_._1850 or 47715__SBML_DOTfSBML_DOT__peg_._2360) or (47715__SBML_DOTfSBML_DOT__peg_._1720 or 47715__SBML_DOTfSBML_DOT__peg_._1948 or 47715__SBML_DOTfSBML_DOT__peg_._2178 or 47715__SBML_DOTfSBML_DOT__peg_._2293 or 47715__SBML_DOTfSBML_DOT__peg_._2294 or 47715__SBML_DOTfSBML_DOT__peg_._2363 or 47715__SBML_DOTfSBML_DOT__peg_._2364 or 47715__SBML_DOTfSBML_DOT__peg_._2951)

49. Xanthine ion-coupled transport, EC 2.A.40.-.-
   H+ [extracellular] + XAN [extracellular] ⇌ H+ [cytosol] + XAN [cytosol]
   Genes: 47715__SBML_DOTfSBML_DOT__peg_._2749

50. oligopeptide-transporting ATPase, EC 3.6.3.23, 3.A.1.5.-
   H2O [cytosol] + ATP [cytosol] + Gly-Gln [extracellular] → ADP [cytosol] + Phosphate [cytosol] + H+ [cytosol] + Gly-Gln [cytosol]
   Genes: (47715__SBML_DOTfSBML_DOT__peg_._1723 or 47715__SBML_DOTfSBML_DOT__peg_._1849 or 47715__SBML_DOTfSBML_DOT__peg_._2359) or (47715__SBML_DOTfSBML_DOT__peg_._1721 or 47715__SBML_DOTfSBML_DOT__peg_._1852 or 47715__SBML_DOTfSBML_DOT__peg_._2361) or (47715__SBML_DOTfSBML_DOT__peg_._1724 or 47715__SBML_DOTfSBML_DOT__peg_._1850 or 47715__SBML_DOTfSBML_DOT__peg_._2360) or (47715__SBML_DOTfSBML_DOT__peg_._1720 or 47715__SBML_DOTfSBML_DOT__peg_._1948 or 47715__SBML_DOTfSBML_DOT__peg_._2178 or 47715__SBML_DOTfSBML_DOT__peg_._2293 or 47715__SBML_DOTfSBML_DOT__peg_._2294 or 47715__SBML_DOTfSBML_DOT__peg_._2363 or 47715__SBML_DOTfSBML_DOT__peg_._2364 or 47715__SBML_DOTfSBML_DOT__peg_._2951)

51. riboflavin transport in via proton symport
   H+ [extracellular] + Riboflavin [extracellular] ⇌ H+ [cytosol] + Riboflavin [cytosol]
   Genes: 47715__SBML_DOTfSBML_DOT__peg_._512